One subsystem of NT5007 (franciscozorrilla/melanie_screen_GEMs), a genome-scale metabolic model of an organism or community that the file does not name: 6 reactions and 1 gene.
The model file names no subsystems; reactions are grouped by the subsystem or pathway that their identifiers have in BiGG, VMH, KEGG or MetaCyc, so a group may be only a fragment of its pathway.

reaction | equation | compartment | EC | gene rule | PMID
Allantoinase | Allantoin + H2O → Allantoate + H+ | cytosol | 3.5.2.5 | - | -
Nitrous oxide reductase (nadh) | H+ + Nitrous oxide + Nicotinamide adenine dinucleotide - reduced → H2O + Nicotinamide adenine dinucleotide + Nitrogen | cytosol | 1.7.99.6 | - | -
Nitrite Reductase (Ubiquinole-8, periplasm) | 3 Ubiquinol-8 [cytosol] + 2 H+ [periplasm] + Nitrite [periplasm] → 3 Ubiquinone-8 [cytosol] + 2 H2O [periplasm] + Ammonium [periplasm] | several | - | - | -
Nitrite reductase (NADH) | 4 H+ + 3 Nicotinamide adenine dinucleotide - reduced + Nitrite → H2O + 3 Nicotinamide adenine dinucleotide + Ammonium hydroxide | cytosol | - | NZ_WBOA01000001_1_578 | -
Nitrite reductase (NADPH) | 4 H+ + 3 Nicotinamide adenine dinucleotide phosphate - reduced + Nitrite → H2O + 3 Nicotinamide adenine dinucleotide phosphate + Ammonium hydroxide | cytosol | 1.7.1.4 | NZ_WBOA01000001_1_578 | -
Ureidoglycolate hydrolase | 2 H+ + H2O + (-)-Ureidoglycolate → CO2 + Glyoxylate + 2 Ammonium | cytosol | 3.5.3.19 | - | -

Subsystem: Nitrogen metabolism